Exchange/demand reaction in Helicobacter canadensis MIT 98-5491
Subsystem of AGORA 1.03 Helicobacter canadensis MIT 98-5491, a genome-scale metabolic model of Helicobacter canadensis MIT 98-5491. It holds 117 reactions and 98 genes.

1. Demand for ATP, Cytosolic (DM_atp_c_)
   ATP + H2O -> ADP + H+ + phosphate  (cytosol)

2. DNA replication (dreplication)
   -> DNA replication  (cytosol)
   Genes: 537970.15.peg.1043 and 537970.15.peg.3 and 537970.15.peg.1121 and 537970.15.peg.881 and 537970.15.peg.31 and 537970.15.peg.709 and 537970.15.peg.1 and 537970.15.peg.411 and 537970.15.peg.2 and 537970.15.peg.766 and (537970.15.peg.738 or 537970.15.peg.1219)

3. Protein biosynthesis (pbiosynthesis)
   -> Protein biosynthesis  (cytosol)
   Genes: 537970.15.peg.1347 and 537970.15.peg.617 and 537970.15.peg.618 and 537970.15.peg.613 and 537970.15.peg.603 and 537970.15.peg.32 and 537970.15.peg.260 and 537970.15.peg.615 and 537970.15.peg.605 and 537970.15.peg.604 and 537970.15.peg.792 and 537970.15.peg.544 and 537970.15.peg.300 and 537970.15.peg.645 and 537970.15.peg.890 and 537970.15.peg.229 and 537970.15.peg.609 and 537970.15.peg.980 and 537970.15.peg.501 and 537970.15.peg.1153 and 537970.15.peg.624 and 537970.15.peg.644 and 537970.15.peg.1329 and 537970.15.peg.375 and 537970.15.peg.1584 and 537970.15.peg.619 and (537970.15.peg.211 or 537970.15.peg.670 or 537970.15.peg.894 or 537970.15.peg.945) and 537970.15.peg.937 and 537970.15.peg.758 and 537970.15.peg.606 and 537970.15.peg.1187 and 537970.15.peg.759 and 537970.15.peg.224 and 537970.15.peg.1300 and 537970.15.peg.542 and 537970.15.peg.541 and 537970.15.peg.113 and 537970.15.peg.1326 and 537970.15.peg.623 and 537970.15.peg.602 and 537970.15.peg.1428 and 537970.15.peg.1356 and 537970.15.peg.30 and 537970.15.peg.610 and 537970.15.peg.611 and 537970.15.peg.1529 and 537970.15.peg.228 and 537970.15.peg.422 and 537970.15.peg.607 and 537970.15.peg.612 and 537970.15.peg.616 and 537970.15.peg.1309 and 537970.15.peg.791 and 537970.15.peg.1072 and 537970.15.peg.185 and 537970.15.peg.1150 and 537970.15.peg.868 and 537970.15.peg.223 and 537970.15.peg.614 and 537970.15.peg.197 and 537970.15.peg.601 and 537970.15.peg.608 and 537970.15.peg.563 and 537970.15.peg.841 and 537970.15.peg.625 and 537970.15.peg.813 and 537970.15.peg.225 and 537970.15.peg.307 and 537970.15.peg.600 and 537970.15.peg.1500 and 537970.15.peg.1496 and 537970.15.peg.627 and 537970.15.peg.891

4. RNA transcription (rtranscription)
   -> RNA transcription  (cytosol)
   Genes: 537970.15.peg.1372 and 537970.15.peg.880 and 537970.15.peg.1188 and 537970.15.peg.626 and 537970.15.peg.1120 and 537970.15.peg.1499 and 537970.15.peg.226 and 537970.15.peg.1124 and 537970.15.peg.226 and 537970.15.peg.1001 and 537970.15.peg.525

Boundary reactions, cytosol, leaves the system: 5-deoxyribose; S-Adenosyl-4-methylthio-2-oxobutanoate; Biotin; cardiolipin (tetraoctadecanoyl, n-C18:0); cardiolipin (14-methyl-hexadecanoyl, anteiso-C17); cardiolipin (15-methyl-hexadecanoyl, iso-C17); 5-Deoxyadenosine; KDO(2)-lipid IV(A) with laurate.

Boundary reactions, cytosol, both ways: 4,5-dihydroxy-2,3-pentanedione; Produced biomass; Sulfur.

Boundary reactions, extracellular space, both ways: meso-2,6-Diaminoheptanedioate; 2-Oxobutanoate; acetate; L-alanine; L-alanyl-L-aspartate; L-alanyl-L-glutamine; L-alanyl-L-glutamate; L-alanylglycine; L-alanyl-L-histidine; L-alanyl-L-leucine; L-alanyl-L-threonine; L-asparagine; arsenite; arsenate; L-aspartate(1-); Biotin; calcium(2+); Cadmium; L-cysteinylglycine; Chloride; carbon dioxide; Co2+; cytosine; Cu2+; L-cysteine; Cytidine; 2-deoxyadenosine; laurate; Fe2+; Fe3+; Folate; Formate; Fumarate; L-glutamine; L-glutamate(1-); Glycine; Glycyl-L-asparagine; Glycyl-L-aspartate; Glycerol; Gly-Cys; Glycyl-L-glutamine; Glycyl-L-glutamate; Glycylleucine; Glycyl-L-methionine; Glycylphenylalanine; Glycylproline; Glycyl-L-tyrosine; Guanine; proton; Hydrogen; Water; Hydrogen sulfide; Hexadecanoate (n-C16:0); Hg2+; L-histidine; L-isoleucine; potassium; (S)-lactate; L-leucine; L-lysinium(1+); (S)-malate(2-); D-Methionine; L-methionine; L-methionyl-L-alanine; L-methionine-R-sulfoxide; L-Methionine Sulfoxide; magnesium; Mn2+; Menaquinone 8; Sodium; Nicotinate; Ammonium; Nitrite; Nitrate; O2; octadecanoate (n-C18:0); octadecenoate (n-C18:1); Ornithine; Lead; Polysulfide; L-phenylalanine; Protoheme; hydrogenphosphate; Diphosphate; L-proline; Putrescine; Pyridoxal; L-serine; Siroheme; sulfate; Spermidine; Succinate; Thiamin; L-threonine; Thymidine; L-tryptophan; tetradecanoate (n-C14:0); L-tyrosine; uracil; Uridine; L-valine; Zinc.

Genes: 537970.15.peg.1043, 537970.15.peg.3, 537970.15.peg.1121, 537970.15.peg.881, 537970.15.peg.31, 537970.15.peg.709, 537970.15.peg.1, 537970.15.peg.411, 537970.15.peg.2, 537970.15.peg.766, 537970.15.peg.738, 537970.15.peg.1219, 537970.15.peg.1347, 537970.15.peg.617, 537970.15.peg.618, 537970.15.peg.613, 537970.15.peg.603, 537970.15.peg.32, 537970.15.peg.260, 537970.15.peg.615, 537970.15.peg.605, 537970.15.peg.604, 537970.15.peg.792, 537970.15.peg.544, 537970.15.peg.300, 537970.15.peg.645, 537970.15.peg.890, 537970.15.peg.229, 537970.15.peg.609, 537970.15.peg.980, 537970.15.peg.501, 537970.15.peg.1153, 537970.15.peg.624, 537970.15.peg.644, 537970.15.peg.1329, 537970.15.peg.375, 537970.15.peg.1584, 537970.15.peg.619, 537970.15.peg.211, 537970.15.peg.670, 537970.15.peg.894, 537970.15.peg.945, 537970.15.peg.937, 537970.15.peg.758, 537970.15.peg.606, 537970.15.peg.1187, 537970.15.peg.759, 537970.15.peg.224, 537970.15.peg.1300, 537970.15.peg.542, 537970.15.peg.541, 537970.15.peg.113, 537970.15.peg.1326, 537970.15.peg.623, 537970.15.peg.602, 537970.15.peg.1428, 537970.15.peg.1356, 537970.15.peg.30, 537970.15.peg.610, 537970.15.peg.611, 537970.15.peg.1529, 537970.15.peg.228, 537970.15.peg.422, 537970.15.peg.607, 537970.15.peg.612, 537970.15.peg.616, 537970.15.peg.1309, 537970.15.peg.791, 537970.15.peg.1072, 537970.15.peg.185, 537970.15.peg.1150, 537970.15.peg.868, 537970.15.peg.223, 537970.15.peg.614, 537970.15.peg.197, 537970.15.peg.601, 537970.15.peg.608, 537970.15.peg.563, 537970.15.peg.841, 537970.15.peg.625, 537970.15.peg.813, 537970.15.peg.225, 537970.15.peg.307, 537970.15.peg.600, 537970.15.peg.1500, 537970.15.peg.1496, 537970.15.peg.627, 537970.15.peg.891, 537970.15.peg.1372, 537970.15.peg.880, 537970.15.peg.1188, 537970.15.peg.626, 537970.15.peg.1120, 537970.15.peg.1499, 537970.15.peg.226, 537970.15.peg.1124, 537970.15.peg.1001, 537970.15.peg.525